Fatty Acid Elongation (Saturated) (SMP0398473, PW409301)

Organism: Escherichia coli IHE3034
Category: Metabolite Pathway / Metabolic
Propagated by homology from PW000798

Summary
The fatty acid elongation pathway shows an elongation cycle of an acyl-ACP chain by adding two carbons. Acetoacetyl-acp is produced from interaction of 3-oxoacyl-acp synthase 3 with malonyl-acp and Acetyl-CoA, and then Acetoacetyl-acp produce a 3-oxoacyl acp spontaneously. 3-oxoacyl acp will undergo the cycles of the elongation. The first step is converting the oxoacyl acp into a (3R) 3-hydroxyacyl(acp) through a 3-oxoacyl[acp] reductase.This second step converts the hydroxyacyl into a trans 2 enoyl acp through a protein complex conformed of a hydroxomyristoyl dehydratase and a hydroxydecanoyl dehydratase. The third step can be reached through two different reactions with a enoyl-acp reductase, involving NADPH or NADH. This leads to the production of a 2,3,4-saturated fatty acyl acp. For the final step the 2,3,4 fatty acyl acp is turned into a oxoacyl acp through a 3-oxoacyl acp synthase protein complex. The products of multiple of the elongation cycle are phospholipids, lipoproteins (saturated fatty acids), lauric and other fatty acid-containing compounds.

References
PMID 1355089, PMID 9339543, PMID 9278503, PMID 3040739, PMID 3040734, PMID 9205837, PMID 1682920, PMID 1370469, PMID 2660106, PMID 2575489, PMID 1339356, PMID 1314802, PMID 7700236, PMID 1551888, PMID 16738553, PMID 14996818, PMID 1556094, PMID 8905232, PMID 2832401, PMID 1505031, PMID 3277952